bin1.mdl (vicru93/Community-scale-metabolic-modelling-in-AD): Reactions with no subsystem
Organism: an organism or community that the file does not name
115 reactions and 266 genes.

reaction | equation | compartment | EC | gene rule | PMID
rxn10298_c0: palmitoyl-lipoteichoic acid synthesis (n=24), linked, glucose substituted | 24 UDP-glucose + Palmitoyllipoteichoic acid (n=24), linked, unsubstituted <-> 24 UDP + Palmitoyllipoteichoic acid (n=24), linked, glucose substituted | cytosol | 2.4.1.52 | Desemzia_incerta.CDS.750_mRNA and Desemzia_incerta.CDS.750 | -
rxn05250_c0: FACOAL160(ISO) | ATP + CoA + fa6 -> PPi + AMP + fa6coa | cytosol | 6.2.1.3 | Desemzia_incerta.CDS.905 and Desemzia_incerta.CDS.905_mRNA | -
rxn05457_c0: [Acyl-carrier-protein] acetyltransferase | CoA + Myristoyl-ACP <-> Myristoyl-CoA + ACP | cytosol | - | Desemzia_incerta.CDS.966 and Desemzia_incerta.CDS.966_mRNA | -
rxn05459_c0: stearyl-ACP:[acyl-carrier-protein] transferase | CoA + H+ + Octodecanoyl-ACP <-> strcoa + ACP | cytosol | 2.3.1.3 | Desemzia_incerta.CDS.1592_mRNA and Desemzia_incerta.CDS.1592 | -
rxn10213_c0: stearoyl-1-acylglycerol-3-phosphate O-acyltransferase | 1-octadecanoyl-sn-glycerol 3-phosphate + H+ + strcoa -> CoA + 1,2-dioctadecanoyl-sn-glycerol 3-phosphate | cytosol | 2.3.1.51 | - | -
bio1_biomass: GramNegativeBiomass | 0.0185166 DNA + 0.520917 Protein + 0.0580167 mRNA + 0.00665309 CoA + 0.00665309 ACP + 0.00665309 NAD + 0.00665309 NADP + 0.00665309 K+ + 0.00665309 Mg + 0.00665309 fe3 + 0.00665309 Ca2+ + 0.00665309 Cl- + 0.00665309 Co2+ + 0.00665309 Cu2+ + 0.00665309 FAD + 0.00665309 Fe2+ + 0.00665309 Mn2+ + 0.00665309 Sulfate + 0.00665309 Zn2+ + 0.00665309 Pyridoxal phosphate + 0.00665309 Riboflavin + 0.00665309 S-Adenosyl-L-methionine + 0.00665309 10-Formyltetrahydrofolate + 0.00665309 Tetrahydrofolate + 0.00665309 5-Methyltetrahydrofolate + 0.00665309 GSH + 0.00665309 Heme + 0.00665309 Siroheme + 0.00665309 Spermidine + 0.00665309 Putrescine + 0.00665309 TPP + 0.00665309 Ubiquinone-8 + 0.00665309 2-Demethylmenaquinone 8 + 0.00665309 Menaquinone 8 + 0.00665309 Calomide + 0.00665309 BIOT + 0.00665309 FMN + 0.00665309 UDP-N-acetylglucosamine + 0.0225795 Stearoylcardiolipin (B. subtilis) + 0.0225795 Phosphatidylglycerol dioctadecanoyl + 0.0225795 phosphatidylethanolamine dioctadecanoyl + 0.00300115 Stearoyllipoteichoic acid (n=24), linked, unsubstituted + 0.00300115 Stearoyllipoteichoic acid (n=24), linked, glucose substituted + 0.00300115 Stearoyllipoteichoic acid (n=24), linked, N-acetyl-D-glucosamine + 0.00300115 Stearoyllipoteichoic acid (n=24), linked, D-alanine substituted + 0.00300115 glycerol teichoic acid (n=45), linked, unsubstituted + 0.00300115 glycerol teichoic acid (n=45), linked, D-ala substituted + 0.00300115 glycerol teichoic acid (n=45), linked, glucose substituted + 0.00300115 tcam + 0.00300115 Bactoprenyl diphosphate + 0.00300115 Peptidoglycan polymer (n subunits) + 40 ATP + 40 H2O -> 0.00665309 apo-ACP + 39.9933 Phosphate + 0.00665309 Dimethylbenzimidazole + 0.00665309 Cobinamide + 0.0120046 Peptidoglycan polymer (n-1 subunits) + 40 ADP + 40 H+ + Biomass | cytosol | - | - | -
rxn10199_c0: Peptidoglycan subunit synthesis | Undecaprenyl-diphospho-N-acetylmuramoyl--N-acetylglucosamine-L-ala-D-glu-meso-2-6-diaminopimeloyl-D-ala-D-ala + Peptidoglycan polymer (n-1 subunits) <-> Bactoprenyl diphosphate + Peptidoglycan polymer (n subunits) | cytosol | - | Desemzia_incerta.CDS.2116 and Desemzia_incerta.CDS.1627 and Desemzia_incerta.CDS.639 | -
rxn10195_c0: Teichoic acid (glucose substituted) export | Prenol-45n teichoic acid-glucose substituted + Peptidoglycan polymer (n-1 subunits) -> H+ + Undecaprenylphosphate + glycerol teichoic acid (n=45), linked, glucose substituted | cytosol | 3.6.3.40 | - | -
rxn10194_c0: Teichoic acid (unsubstituted) export | Prenol-45n teichoic acid + Peptidoglycan polymer (n-1 subunits) -> H+ + Undecaprenylphosphate + glycerol teichoic acid (n=45), linked, unsubstituted | cytosol | 3.6.3.40 | - | -
rxn10196_c0: Teichoic acid (D-alanine substituted) export | Prenol-45n teichoic acid-alanine substituted + Peptidoglycan polymer (n-1 subunits) -> H+ + Undecaprenylphosphate + glycerol teichoic acid (n=45), linked, D-ala substituted | cytosol | 3.6.3.40 | - | -
rxn10254_c0: anteisoheptadecanoyl-Diacylglycerol kinase | ATP + 1,2-Dianteisoheptadecanoyl-sn-glycerol <-> ADP + 1,2-dianteisoheptadecanoyl-sn-glycerol 3-phosphate | cytosol | 2.7.1.107 | Desemzia_incerta.CDS.1145_mRNA and Desemzia_incerta.CDS.1145 | -
rxn10221_c0: anteisoheptadecanoyl-phosphatidate cytidylyltransferase | CTP + 1,2-dianteisoheptadecanoyl-sn-glycerol 3-phosphate -> PPi + H+ + CDP-1,2-dianteisoheptadecanoylglycerol | cytosol | 2.7.7.41 | Desemzia_incerta.CDS.803 and Desemzia_incerta.CDS.803_mRNA | -
rxn10260_c0: anteisoheptadecanoyl-CDPdiacylglycerol:sn-glycerol-3-phosphate 3-phosphatidyltransferase | Glycerol-3-phosphate + CDP-1,2-dianteisoheptadecanoylglycerol <-> CMP + Dianteisoheptadecanoylphosphatidylglycerophosphate | cytosol | 2.7.8.5 | Desemzia_incerta.CDS.942_mRNA and Desemzia_incerta.CDS.942 | -
rxn12846_c0: Gly-Phe aminopeptidase | H2O + Gly-Phe <-> Glycine + L-Phenylalanine | cytosol | 3.4.11.2 | (Desemzia_incerta.CDS.2050 and Desemzia_incerta.CDS.2050_mRNA) or (Desemzia_incerta.CDS.1139_mRNA and Desemzia_incerta.CDS.1139) | -
rxn12641_c0: aminopeptidase | H2O + L-alanylglycine <-> Glycine + L-Alanine | cytosol | 3.4.13.18 | (Desemzia_incerta.CDS.2050 and Desemzia_incerta.CDS.2050_mRNA) or (Desemzia_incerta.CDS.1139_mRNA and Desemzia_incerta.CDS.1139) | -
rxn12847_c0: Gly-Try aminopeptidase | H2O + Gly-Tyr <-> Glycine + L-Tyrosine | cytosol | 3.4.11.2 | (Desemzia_incerta.CDS.2050 and Desemzia_incerta.CDS.2050_mRNA) or (Desemzia_incerta.CDS.1139_mRNA and Desemzia_incerta.CDS.1139) | -
rxn12646_c0: aminopeptidase | H2O + Gly-Gln <-> Glycine + L-Glutamine | cytosol | 3.4.13.18 | (Desemzia_incerta.CDS.2050 and Desemzia_incerta.CDS.2050_mRNA) or (Desemzia_incerta.CDS.1139_mRNA and Desemzia_incerta.CDS.1139) | -
rxn12844_c0: Gly-Cys aminopeptidase | H2O + Gly-Cys <-> Glycine + L-Cysteine | cytosol | 3.4.11.2 | (Desemzia_incerta.CDS.2050 and Desemzia_incerta.CDS.2050_mRNA) or (Desemzia_incerta.CDS.1139_mRNA and Desemzia_incerta.CDS.1139) | -
rxn05296_c0: Protein synthesis (B. subtilis) | 0.493258 L-Glutamate + 27.0994 H2O + 34.842 ATP + 0.773571 Glycine + 0.505647 L-Alanine + 0.611733 L-Lysine + 0.280313 L-Aspartate + 0.365491 L-Arginine + 0.493258 L-Glutamine + 0.409629 L-Serine + 0.214494 L-Methionine + 0.102988 L-Tryptophan + 0.332968 L-Phenylalanine + 0.209848 L-Tyrosine + 0.107634 L-Cysteine + 0.656645 L-Leucine + 0.154869 L-Histidine + 0.304318 L-Proline + 0.280313 L-Asparagine + 0.581533 L-Valine + 0.353101 L-Threonine + 0.511068 L-Isoleucine -> Protein + 34.842 ADP + 34.842 Phosphate + 34.842 H+ | cytosol | - | Desemzia_incerta.CDS.40 and Desemzia_incerta.CDS.177_mRNA and Desemzia_incerta.CDS.2088_mRNA and Desemzia_incerta.CDS.2088 and Desemzia_incerta.CDS.32_mRNA and Desemzia_incerta.CDS.469_mRNA and Desemzia_incerta.CDS.32 and Desemzia_incerta.CDS.1016_mRNA and Desemzia_incerta.CDS.24 and Desemzia_incerta.CDS.50_mRNA and Desemzia_incerta.CDS.34_mRNA and Desemzia_incerta.CDS.286_mRNA and Desemzia_incerta.CDS.35_mRNA and Desemzia_incerta.CDS.39_mRNA and Desemzia_incerta.CDS.264 and Desemzia_incerta.CDS.848 and Desemzia_incerta.CDS.1150 and Desemzia_incerta.CDS.29 and Desemzia_incerta.CDS.1918 and Desemzia_incerta.CDS.23 and Desemzia_incerta.CDS.671_mRNA and Desemzia_incerta.CDS.1457 and Desemzia_incerta.CDS.25 and Desemzia_incerta.CDS.900 and Desemzia_incerta.CDS.26_mRNA and Desemzia_incerta.CDS.1919_mRNA and Desemzia_incerta.CDS.1355 and Desemzia_incerta.CDS.471 and Desemzia_incerta.CDS.7_mRNA and Desemzia_incerta.CDS.469 and Desemzia_incerta.CDS.1439 and Desemzia_incerta.CDS.212 and Desemzia_incerta.CDS.848_mRNA and Desemzia_incerta.CDS.1016 and Desemzia_incerta.CDS.1919 and Desemzia_incerta.CDS.52_mRNA and Desemzia_incerta.CDS.177 and Desemzia_incerta.CDS.15_mRNA and Desemzia_incerta.CDS.454 and Desemzia_incerta.CDS.2065 and Desemzia_incerta.CDS.1345_mRNA and Desemzia_incerta.CDS.1918_mRNA and Desemzia_incerta.CDS.22_mRNA and Desemzia_incerta.CDS.282_mRNA and Desemzia_incerta.CDS.1309 and Desemzia_incerta.CDS.51 and Desemzia_incerta.CDS.1992 and Desemzia_incerta.CDS.215 and Desemzia_incerta.CDS.738 and Desemzia_incerta.CDS.9 and Desemzia_incerta.CDS.9_mRNA and Desemzia_incerta.CDS.19 and Desemzia_incerta.CDS.671 and Desemzia_incerta.CDS.10_mRNA and Desemzia_incerta.CDS.30 and Desemzia_incerta.CDS.27 and Desemzia_incerta.CDS.2129 and Desemzia_incerta.CDS.31 and Desemzia_incerta.CDS.18 and Desemzia_incerta.CDS.22 and Desemzia_incerta.CDS.213_mRNA and Desemzia_incerta.CDS.1 and Desemzia_incerta.CDS.1149 and Desemzia_incerta.CDS.2095_mRNA and Desemzia_incerta.CDS.1441 and Desemzia_incerta.CDS.50 and Desemzia_incerta.CDS.18_mRNA and Desemzia_incerta.CDS.1261 and Desemzia_incerta.CDS.53_mRNA and Desemzia_incerta.CDS.738_mRNA and Desemzia_incerta.CDS.10 and Desemzia_incerta.CDS.817 and Desemzia_incerta.CDS.2165 and Desemzia_incerta.CDS.293_mRNA and Desemzia_incerta.CDS.739_mRNA and Desemzia_incerta.CDS.52 and Desemzia_incerta.CDS.257_mRNA and Desemzia_incerta.CDS.205 and Desemzia_incerta.CDS.28_mRNA and Desemzia_incerta.CDS.15 and Desemzia_incerta.CDS.1_mRNA and Desemzia_incerta.CDS.16 and Desemzia_incerta.CDS.2129_mRNA and Desemzia_incerta.CDS.28 and Desemzia_incerta.CDS.1427 and Desemzia_incerta.CDS.205_mRNA and Desemzia_incerta.CDS.212_mRNA and Desemzia_incerta.CDS.19_mRNA and Desemzia_incerta.CDS.20 and Desemzia_incerta.CDS.2095 and Desemzia_incerta.CDS.39 and Desemzia_incerta.CDS.26 and Desemzia_incerta.CDS.282 and Desemzia_incerta.CDS.51_mRNA and Desemzia_incerta.CDS.20_mRNA and Desemzia_incerta.CDS.286 and Desemzia_incerta.CDS.2065_mRNA and Desemzia_incerta.CDS.673_mRNA and Desemzia_incerta.CDS.1581 and Desemzia_incerta.CDS.257 and Desemzia_incerta.CDS.53 and Desemzia_incerta.CDS.1345 and Desemzia_incerta.CDS.1309_mRNA and Desemzia_incerta.CDS.471_mRNA and Desemzia_incerta.CDS.1150_mRNA and Desemzia_incerta.CDS.1581_mRNA and Desemzia_incerta.CDS.1149_mRNA and Desemzia_incerta.CDS.17_mRNA and Desemzia_incerta.CDS.11 and Desemzia_incerta.CDS.160 and Desemzia_incerta.CDS.1355_mRNA and Desemzia_incerta.CDS.293 and Desemzia_incerta.CDS.1261_mRNA and Desemzia_incerta.CDS.2165_mRNA and Desemzia_incerta.CDS.24_mRNA and Desemzia_incerta.CDS.33 and Desemzia_incerta.CDS.21 and Desemzia_incerta.CDS.31_mRNA and Desemzia_incerta.CDS.673 and Desemzia_incerta.CDS.25_mRNA and Desemzia_incerta.CDS.7 and Desemzia_incerta.CDS.1259 and Desemzia_incerta.CDS.16_mRNA and Desemzia_incerta.CDS.40_mRNA and Desemzia_incerta.CDS.215_mRNA and Desemzia_incerta.CDS.35 and Desemzia_incerta.CDS.901 and Desemzia_incerta.CDS.454_mRNA and Desemzia_incerta.CDS.34 and Desemzia_incerta.CDS.30_mRNA and Desemzia_incerta.CDS.817_mRNA and Desemzia_incerta.CDS.23_mRNA and Desemzia_incerta.CDS.213 and Desemzia_incerta.CDS.33_mRNA and Desemzia_incerta.CDS.58 and Desemzia_incerta.CDS.187 and Desemzia_incerta.CDS.17 and Desemzia_incerta.CDS.29_mRNA and Desemzia_incerta.CDS.27_mRNA and Desemzia_incerta.CDS.1441_mRNA and Desemzia_incerta.CDS.739 | -
rxn12845_c0: Gly-Leu aminopeptidase | H2O + Gly-Leu <-> Glycine + L-Leucine | cytosol | 3.4.11.2 | (Desemzia_incerta.CDS.2050 and Desemzia_incerta.CDS.2050_mRNA) or (Desemzia_incerta.CDS.1139_mRNA and Desemzia_incerta.CDS.1139) | -
rxn12635_c0: aminopeptidase | H2O + Gly-Met <-> Glycine + L-Methionine | cytosol | 3.4.13.18 | (Desemzia_incerta.CDS.2050 and Desemzia_incerta.CDS.2050_mRNA) or (Desemzia_incerta.CDS.1139_mRNA and Desemzia_incerta.CDS.1139) | -
rxn12645_c0: methionyl aminopeptidase | H2O + gly-asn-L <-> Glycine + L-Asparagine | cytosol | - | (Desemzia_incerta.CDS.2050 and Desemzia_incerta.CDS.2050_mRNA) or (Desemzia_incerta.CDS.1139_mRNA and Desemzia_incerta.CDS.1139) | -
rxn12636_c0: methionyl aminopeptidase | H2O + H+ + met-L-ala-L <-> L-Alanine + L-Methionine | cytosol | - | (Desemzia_incerta.CDS.2050 and Desemzia_incerta.CDS.2050_mRNA) or (Desemzia_incerta.CDS.1139_mRNA and Desemzia_incerta.CDS.1139) | -
rxn12644_c0: methionyl aminopeptidase | H2O + ala-L-Thr-L <-> L-Alanine + L-Threonine | cytosol | - | (Desemzia_incerta.CDS.2050 and Desemzia_incerta.CDS.2050_mRNA) or (Desemzia_incerta.CDS.1139_mRNA and Desemzia_incerta.CDS.1139) | -
rxn12639_c0: aminopeptidase | H2O + Ala-Gln <-> L-Alanine + L-Glutamine | cytosol | 3.4.13.18 | Desemzia_incerta.CDS.1139_mRNA and Desemzia_incerta.CDS.1139 | -
rxn12640_c0: methionyl aminopeptidase | H2O + ala-L-glu-L <-> L-Glutamate + L-Alanine | cytosol | - | (Desemzia_incerta.CDS.2050 and Desemzia_incerta.CDS.2050_mRNA) or (Desemzia_incerta.CDS.1139_mRNA and Desemzia_incerta.CDS.1139) | -
rxn01210_c0: 10-Formyltetrahydrofolate:L-glutamate ligase (ADP-forming) | ATP + L-Glutamate + 10-Formyltetrahydrofolate -> ADP + Phosphate + H+ + 10-Formyl-THF-L-glutamate | cytosol | 6.3.2.17, 6.3.2.12 | Desemzia_incerta.CDS.455 | -
rxn02792_c0: gamma-glutamyltranspeptidase family protein | L-Glutamate + H+ + L-3-Cyanoalanine -> H2O + CO2 + gamma-Glutamyl-3-aminopropiononitrile | cytosol | 2.3.2.2 | Desemzia_incerta.CDS.538 and Desemzia_incerta.CDS.539 | -
rxn12633_c0: aminopeptidase | H2O + ala-L-asp-L <-> L-Alanine + L-Aspartate | cytosol | 3.4.13.18 | (Desemzia_incerta.CDS.2050 and Desemzia_incerta.CDS.2050_mRNA) or (Desemzia_incerta.CDS.1139_mRNA and Desemzia_incerta.CDS.1139) | -
rxn12642_c0: aminopeptidase | H2O + Ala-His <-> L-Alanine + L-Histidine | cytosol | 3.4.13.18 | (Desemzia_incerta.CDS.2050 and Desemzia_incerta.CDS.2050_mRNA) or (Desemzia_incerta.CDS.1139_mRNA and Desemzia_incerta.CDS.1139) | -
rxn05386_c0: 5-methyl-3-hydroxy-hexanoyl-ACP hydro-lyase | 5-methyl-3-hydroxy-hexanoyl-ACP <-> H2O + 5-methyl-trans-hex-2-enoyl-ACP | cytosol | 4.2.1.0 | Desemzia_incerta.CDS.970_mRNA and Desemzia_incerta.CDS.970 | -
rxn05390_c0: 7-methyl-3-hydroxy-octanoyl-ACP hydro-lyase | 7-methyl-3-hydroxy-octanoyl-ACP <-> H2O + 7-methyl-trans-oct-2-enoyl-ACP | cytosol | 4.2.1.0 | Desemzia_incerta.CDS.970_mRNA and Desemzia_incerta.CDS.970 | -
rxn10060_c0: NAD kinase (dTTP) | NAD + TTP -> NADP + H+ + dTDP | cytosol | 2.7.1.23 | Desemzia_incerta.CDS.197_mRNA and Desemzia_incerta.CDS.197 | -
rxn10307_c0: palmitoyl-lipoteichoic acid synthesis (n=24), linked, N-acetylglucosamine substituted | 24 UDP-N-acetylglucosamine + Palmitoyllipoteichoic acid (n=24), linked, unsubstituted <-> 24 UDP + Palmitoyllipoteichoic acid (n=24), linked, N-acetyl-D-glucosamine | cytosol | 2.7.8.- | Desemzia_incerta.CDS.1245_mRNA and Desemzia_incerta.CDS.1245 | -
rxn12638_c0: methionyl aminopeptidase | H2O + gly-pro-L -> Glycine + L-Proline | cytosol | - | (Desemzia_incerta.CDS.2050 and Desemzia_incerta.CDS.2050_mRNA) or (Desemzia_incerta.CDS.1139_mRNA and Desemzia_incerta.CDS.1139) | -
rxn02268_c0: (S)-2-methylbutanoyl-CoA:oxygen 2,3-oxidoreductase | O2 + 2 2-Methylbutyryl-CoA -> 2 H2O + 2 Tiglyl-CoA | cytosol | 1.3.99.2 | Desemzia_incerta.CDS.2093 and Desemzia_incerta.CDS.566 | -
rxn05248_c0: FACOAL150(anteiso) | ATP + CoA + fa4 -> PPi + AMP + fa4coa | cytosol | 6.2.1.3 | Desemzia_incerta.CDS.905 and Desemzia_incerta.CDS.905_mRNA | -
rxn10256_c0: isopentadecanoyl-Diacylglycerol kinase | ATP + 1,2-Diisopentadecanoyl-sn-glycerol <-> ADP + 1,2-diisopentadecanoyl-sn-glycerol 3-phosphate | cytosol | 2.7.1.107 | Desemzia_incerta.CDS.1145_mRNA and Desemzia_incerta.CDS.1145 | -
rxn10223_c0: isopentadecanoyl-phosphatidate cytidylyltransferase | CTP + 1,2-diisopentadecanoyl-sn-glycerol 3-phosphate -> PPi + H+ + CDP-1,2-diisopentadecanoylglycerol | cytosol | 2.7.7.41 | Desemzia_incerta.CDS.803 and Desemzia_incerta.CDS.803_mRNA | -
rxn10262_c0: isopentadecanoyl-CDPdiacylglycerol:sn-glycerol-3-phosphate 3-phosphatidyltransferase | Glycerol-3-phosphate + CDP-1,2-diisopentadecanoylglycerol <-> CMP + Diisopentadecanoylphosphatidylglycerophosphate | cytosol | 2.7.8.5 | Desemzia_incerta.CDS.942_mRNA and Desemzia_incerta.CDS.942 | -
rxn10314_c0: anteisopentadecanoyl-lipoteichoic acid synthesis (n=24), linked, N-acetylglucosamine substituted | 24 UDP-N-acetylglucosamine + Anteisopentadecanoyllipoteichoic acid (n=24), linked, unsubstituted <-> 24 UDP + Anteisopentadecanoyllipoteichoic acid (n=24), linked, N-acetyl-D-glucosamine | cytosol | 2.7.8.- | Desemzia_incerta.CDS.1245_mRNA and Desemzia_incerta.CDS.1245 | -
rxn06673_c0: Acetyl-CoA:carbon-dioxide ligase (ADP-forming) | Acetyl-CoA + Carboxybiotin-carboxyl-carrier protein -> Malonyl-CoA + Holo-[carboxylase] | cytosol | 6.4.1.2 | Desemzia_incerta.CDS.973 and Desemzia_incerta.CDS.973_mRNA and Desemzia_incerta.CDS.972 and Desemzia_incerta.CDS.972_mRNA | -
rxn05398_c0: 11-methyl-3-hydroxy-dodecanoyl-ACP hydro-lyase | 11-methyl-3-hydroxy-dodecanoyl-ACP <-> H2O + 11-methyl-trans-dodec-2-enoyl-ACP | cytosol | 4.2.1.0 | Desemzia_incerta.CDS.970_mRNA and Desemzia_incerta.CDS.970 | -
rxn01259_c0: Isomaltose 6-alpha-D-glucanohydrolase | H2O + Brachiose -> 2 D-Glucose | cytosol | 3.2.1.10 | Desemzia_incerta.CDS.1670 and Desemzia_incerta.CDS.1670_mRNA | -
rxn09978_c0: beta-glucosidase (methyl-alpha-D-glucoside) | H2O + alpha-Methyl-D-glucoside <-> D-Glucose + Methanol | cytosol | 3.2.1.21 | Desemzia_incerta.CDS.2047_mRNA and Desemzia_incerta.CDS.2047 | -
rxn09979_c0: beta-glucosidase | H2O + beta-Methylglucoside <-> D-Glucose + Methanol | cytosol | 3.2.1.21 | Desemzia_incerta.CDS.2047_mRNA and Desemzia_incerta.CDS.2047 | -
rxn05381_c0: 14-methyl-3-hydroxy-hexa-decanoyl-ACP hydro-lyase | 14-methyl-3-hydroxy-hexa-decanoyl-ACP <-> H2O + 14-methyl-trans-hexa-dec-2-enoyl-ACP | cytosol | 4.2.1.0 | Desemzia_incerta.CDS.970_mRNA and Desemzia_incerta.CDS.970 | -
rxn05735_c0: aldehyde dehydrogenase (aminoacetaldehyde, NAD) | H2O + NAD + Aminoacetaldehyde -> NADH + Glycine + 2 H+ | cytosol | - | Desemzia_incerta.CDS.812_mRNA and Desemzia_incerta.CDS.812 | -
rxn12643_c0: aminopeptidase | H2O + Ala-Leu -> L-Alanine + L-Leucine | cytosol | 3.4.13.18 | (Desemzia_incerta.CDS.2050 and Desemzia_incerta.CDS.2050_mRNA) or (Desemzia_incerta.CDS.1139_mRNA and Desemzia_incerta.CDS.1139) | -
rxn05406_c0: 15-methyl-3-hydroxy-hexa-decanoyl-ACP hydro-lyase | 15-methyl-3-hydroxy-hexa-decanoyl-ACP <-> H2O + 15-methyl-trans-hexa-dec-2-enoyl-ACP | cytosol | 4.2.1.0 | Desemzia_incerta.CDS.970_mRNA and Desemzia_incerta.CDS.970 | -
rxn10299_c0: myristoyl-lipoteichoic acid synthesis (n=24), linked, glucose substituted | 24 UDP-glucose + Myristoyllipoteichoic acid (n=24), linked, unsubstituted <-> 24 UDP + Myristoyllipoteichoic acid (n=24), linked, glucose substituted | cytosol | 2.4.1.52 | Desemzia_incerta.CDS.750_mRNA and Desemzia_incerta.CDS.750 | -
rxn05251_c0: FACOAL170(anteiso) | ATP + CoA + fa12 -> PPi + AMP + fa12coa | cytosol | 6.2.1.3 | Desemzia_incerta.CDS.905 and Desemzia_incerta.CDS.905_mRNA | -
rxn03269_c0: dTDP-6-deoxy-L-mannose:NADP+ 4-oxidoreductase | NADP + GDP-L-rhamnose <-> NADPH + H+ + GDP-4-oxo-L-rhamnose | cytosol | 1.1.1.133 | Desemzia_incerta.CDS.1360 and Desemzia_incerta.CDS.1360_mRNA | -
rxn10258_c0: isohexadecanoyl-Diacylglycerol kinase | ATP + 1,2-Diisohexadecanoyl-sn-glycerol -> ADP + 1,2-diisohexadecanoyl-sn-glycerol 3-phosphate | cytosol | 2.7.1.107 | Desemzia_incerta.CDS.1145_mRNA and Desemzia_incerta.CDS.1145 | -
rxn10225_c0: isohexadecanoyl-phosphatidate cytidylyltransferase | CTP + 1,2-diisohexadecanoyl-sn-glycerol 3-phosphate -> PPi + H+ + CDP-1,2-diisohexadecanoylglycerol | cytosol | 2.7.7.41 | Desemzia_incerta.CDS.803 and Desemzia_incerta.CDS.803_mRNA | -
rxn10264_c0: isohexadecanoyl-CDPdiacylglycerol:sn-glycerol-3-phosphate 3-phosphatidyltransferase | Glycerol-3-phosphate + CDP-1,2-diisohexadecanoylglycerol <-> CMP + Diisohexadecanoylphosphatidylglycerophosphate | cytosol | 2.7.8.5 | Desemzia_incerta.CDS.942_mRNA and Desemzia_incerta.CDS.942 | -
rxn09989_c0: Maltodextrin glucosidase (dextrin) | 5 H2O + Dextrin -> 6 D-Glucose | cytosol | - | Desemzia_incerta.CDS.1670 and Desemzia_incerta.CDS.1670_mRNA | -
rxn10253_c0: isoheptadecanoyl-Diacylglycerol kinase | ATP + 1,2-Diisoheptadecanoyl-sn-glycerol <-> ADP + 1,2-diisoheptadecanoyl-sn-glycerol 3-phosphate | cytosol | 2.7.1.107 | Desemzia_incerta.CDS.1145_mRNA and Desemzia_incerta.CDS.1145 | -
rxn10220_c0: isoheptadecanoyl-phosphatidate cytidylyltransferase | CTP + 1,2-diisoheptadecanoyl-sn-glycerol 3-phosphate -> PPi + H+ + CDP-1,2-diisoheptadecanoylglycerol | cytosol | 2.7.7.41 | Desemzia_incerta.CDS.803 and Desemzia_incerta.CDS.803_mRNA | -
rxn10259_c0: isoheptadecanoyl-CDPdiacylglycerol:sn-glycerol-3-phosphate 3-phosphatidyltransferase | Glycerol-3-phosphate + CDP-1,2-diisoheptadecanoylglycerol <-> CMP + Diisoheptadecanoylphosphatidylglycerophosphate | cytosol | 2.7.8.5 | Desemzia_incerta.CDS.942_mRNA and Desemzia_incerta.CDS.942 | -
rxn09996_c0: teichuronic acid (n=45), unlinked, GalNAc-GlcA repeated | 45 UDPglucuronate + 45 UDP-N-acetyl-D-galactosamine <-> 45 UDP + 45 UMP + teichuronic acid (GlcA + GalNac, 45 repeating unit) | cytosol | - | Desemzia_incerta.CDS.758 | -
rxn05373_c0: 10-methyl-3-hydroxy-dodecanoyl-ACP hydro-lyase | 10-methyl-3-hydroxy-dodecanoyl-ACP <-> H2O + 10-methyl-trans-dodec-2-enoyl-ACP | cytosol | 4.2.1.0 | Desemzia_incerta.CDS.970_mRNA and Desemzia_incerta.CDS.970 | -
rxn05460_c0: 3-Oxooctodecanoyl-ACP:malonyl-[acyl-carrier-protein] C-acyltransferase (decarboxylating) | hexadecanoyl-acp + Malonyl-acyl-carrierprotein- -> CO2 + ACP + 3-Oxooctodecanoyl-ACP | cytosol | 2.3.1.0 | Desemzia_incerta.CDS.968 and Desemzia_incerta.CDS.968_mRNA | -
rxn05461_c0: 3-Hydroxyoctodecanoyl-ACP:NADP+ oxidoreductase | NADPH + H+ + 3-Oxooctodecanoyl-ACP <-> NADP + 3-Hydroxyoctodecanoyl-ACP | cytosol | 1.1.1.0 | Desemzia_incerta.CDS.967 | -
rxn05462_c0: trans-Octodec-2-enoyl-ACP hydro-lyase | 3-Hydroxyoctodecanoyl-ACP <-> H2O + trans-Octodec-2-enoyl-ACP | cytosol | 4.2.1.0 | Desemzia_incerta.CDS.970_mRNA and Desemzia_incerta.CDS.970 | -
rxn05464_c0: trans-Octodec-2-enoyl-ACP:NAD+ oxidoreductase (A-specific) | NADH + H+ + trans-Octodec-2-enoyl-ACP -> NAD + Octodecanoyl-ACP | cytosol | 1.3.1.0 | - | -
rxn10313_c0: isopentadecanoyl-lipoteichoic acid synthesis (n=24), linked, N-acetylglucosamine substituted | 24 UDP-N-acetylglucosamine + Isopentadecanoyllipoteichoic acid (n=24), linked, unsubstituted <-> 24 UDP + Isopentadecanoyllipoteichoic acid (n=24), linked, N-acetyl-D-glucosamine | cytosol | 2.7.8.- | Desemzia_incerta.CDS.1245_mRNA and Desemzia_incerta.CDS.1245 | -
rxn10257_c0: anteisopentadecanoyl-Diacylglycerol kinase | ATP + 1,2-Dianteisopentadecanoyl-sn-glycerol <-> ADP + 1,2-dianteisopentadecanoyl-sn-glycerol 3-phosphate | cytosol | 2.7.1.107 | Desemzia_incerta.CDS.1145_mRNA and Desemzia_incerta.CDS.1145 | -
rxn10224_c0: anteisopentadecanoyl-phosphatidate cytidylyltransferase | CTP + 1,2-dianteisopentadecanoyl-sn-glycerol 3-phosphate -> PPi + H+ + CDP-1,2-dianteisopentadecanoylglycerol | cytosol | 2.7.7.41 | Desemzia_incerta.CDS.803 and Desemzia_incerta.CDS.803_mRNA | -
rxn10263_c0: anteisopentadecanoyl-CDPdiacylglycerol:sn-glycerol-3-phosphate 3-phosphatidyltransferase | Glycerol-3-phosphate + CDP-1,2-dianteisopentadecanoylglycerol <-> CMP + Dianteisopentadecanoylphosphatidylglycerophosphate | cytosol | 2.7.8.5 | Desemzia_incerta.CDS.942_mRNA and Desemzia_incerta.CDS.942 | -
rxn05294_c0: DNA synthesis | 0.516638 dATP + 0.516638 dGTP + 0.516638 dCTP + 0.516638 TTP -> DNA + 2.06655 PPi | cytosol | - | Desemzia_incerta.CDS.317_mRNA and Desemzia_incerta.CDS.1443 and Desemzia_incerta.CDS.327_mRNA and Desemzia_incerta.CDS.331 and Desemzia_incerta.CDS.256 and Desemzia_incerta.CDS.1446_mRNA and Desemzia_incerta.CDS.1442 and Desemzia_incerta.CDS.317 and Desemzia_incerta.CDS.670_mRNA and Desemzia_incerta.CDS.276 and Desemzia_incerta.CDS.1155_mRNA and Desemzia_incerta.CDS.256_mRNA and Desemzia_incerta.CDS.616_mRNA and Desemzia_incerta.CDS.331_mRNA and Desemzia_incerta.CDS.1898 and Desemzia_incerta.CDS.670 and Desemzia_incerta.CDS.801 and Desemzia_incerta.CDS.318_mRNA and Desemzia_incerta.CDS.1440 and Desemzia_incerta.CDS.616 and Desemzia_incerta.CDS.1898_mRNA and Desemzia_incerta.CDS.1446 and Desemzia_incerta.CDS.801_mRNA and Desemzia_incerta.CDS.393 and Desemzia_incerta.CDS.1447_mRNA and Desemzia_incerta.CDS.276_mRNA and Desemzia_incerta.CDS.216_mRNA and Desemzia_incerta.CDS.216 and Desemzia_incerta.CDS.306 and Desemzia_incerta.CDS.306_mRNA and Desemzia_incerta.CDS.1447 and Desemzia_incerta.CDS.1155 and Desemzia_incerta.CDS.393_mRNA and Desemzia_incerta.CDS.1440_mRNA and Desemzia_incerta.CDS.318 and Desemzia_incerta.CDS.327 and Desemzia_incerta.CDS.1442_mRNA and Desemzia_incerta.CDS.1443_mRNA | -
rxn05247_c0: FACOAL140(ISO) | ATP + CoA + fa1 -> PPi + AMP + fa1coa | cytosol | 6.2.1.3 | Desemzia_incerta.CDS.905 and Desemzia_incerta.CDS.905_mRNA | -
rxn10303_c0: isotetradecanoyl-lipoteichoic acid synthesis (n=24), linked, glucose substituted | 24 UDP-glucose + Isotetradecanoyllipoteichoic acid (n=24), linked, unsubstituted <-> 24 UDP + Isotetradecanoyllipoteichoic acid (n=24), linked, glucose substituted | cytosol | 2.4.1.52 | Desemzia_incerta.CDS.750_mRNA and Desemzia_incerta.CDS.750 | -
rxn07438_c0: peptide-methionine:thioredoxin-disulfide S-oxidoreductase | H2O + trdox + Peptide-L-methionine <-> trdrd + Peptide-L-methionine (R)-S-oxide | cytosol | 1.8.4.12 | Desemzia_incerta.CDS.934 and Desemzia_incerta.CDS.934_mRNA | -
rxn05252_c0: FACOAL170(ISO) | ATP + CoA + fa11 -> PPi + AMP + fa11coa | cytosol | 6.2.1.3 | Desemzia_incerta.CDS.905 and Desemzia_incerta.CDS.905_mRNA | -
rxn05361_c0: 4-methyl-3-hydroxy-hexanoyl-ACP hydro-lyase | 4-methyl-3-hydroxy-hexanoyl-ACP <-> H2O + 4-methyl-trans-hex-2-enoyl-ACP | cytosol | 4.2.1.0 | Desemzia_incerta.CDS.970_mRNA and Desemzia_incerta.CDS.970 | -
rxn10306_c0: isohexadecanoyl-lipoteichoic acid synthesis (n=24), linked, glucose substituted | 24 UDP-glucose + Isohexadecanoyllipoteichoic acid (n=24), linked, unsubstituted <-> 24 UDP + Isohexadecanoyllipoteichoic acid (n=24), linked, glucose substituted | cytosol | 2.4.1.52 | Desemzia_incerta.CDS.750_mRNA and Desemzia_incerta.CDS.750 | -
rxn05249_c0: FACOAL150(ISO) | ATP + CoA + fa3 -> PPi + AMP + fa3coa | cytosol | 6.2.1.3 | Desemzia_incerta.CDS.905 and Desemzia_incerta.CDS.905_mRNA | -
rxn10315_c0: isohexadecanoyl-lipoteichoic acid synthesis (n=24), linked, N-acetylglucosamine substituted | 24 UDP-N-acetylglucosamine + Isohexadecanoyllipoteichoic acid (n=24), linked, unsubstituted <-> 24 UDP + Isohexadecanoyllipoteichoic acid (n=24), linked, N-acetyl-D-glucosamine | cytosol | 2.7.8.- | Desemzia_incerta.CDS.1245_mRNA and Desemzia_incerta.CDS.1245 | -
rxn00608_c0: 6-phospho-beta-D-glucosyl-(1->4)-D-glucose 6-phosphoglucohydrolase | H2O + cellobiose 6-phoshate -> D-Glucose + D-glucose-6-phosphate | cytosol | 3.2.1.86 | Desemzia_incerta.CDS.2013 and Desemzia_incerta.CDS.2124 and Desemzia_incerta.CDS.2208_mRNA and Desemzia_incerta.CDS.2124_mRNA and Desemzia_incerta.CDS.2139_mRNA and Desemzia_incerta.CDS.2013_mRNA and Desemzia_incerta.CDS.1123 and Desemzia_incerta.CDS.2139 and Desemzia_incerta.CDS.115_mRNA and Desemzia_incerta.CDS.1123_mRNA and Desemzia_incerta.CDS.115 and Desemzia_incerta.CDS.118 and Desemzia_incerta.CDS.118_mRNA and Desemzia_incerta.CDS.2208 | -
rxn05740_c0: 1,4-alpha-glucan-branching enzyme | Phosphate + Glycogen <-> Glucose-1-phosphate + glycogen(n-1) | cytosol | - | Desemzia_incerta.CDS.92_mRNA and Desemzia_incerta.CDS.92 | -
rxn05295_c0: mRNA synthesis | 0.524959 ATP + 0.647183 GTP + 0.398729 CTP + 0.430787 UTP -> mRNA + 2.00166 PPi | cytosol | - | Desemzia_incerta.CDS.1691_mRNA and Desemzia_incerta.CDS.48 and Desemzia_incerta.CDS.47 and Desemzia_incerta.CDS.275_mRNA and Desemzia_incerta.CDS.275 and Desemzia_incerta.CDS.47_mRNA and Desemzia_incerta.CDS.1690 and Desemzia_incerta.CDS.799_mRNA and Desemzia_incerta.CDS.1690_mRNA and Desemzia_incerta.CDS.1156_mRNA and Desemzia_incerta.CDS.8_mRNA and Desemzia_incerta.CDS.48_mRNA and Desemzia_incerta.CDS.799 and Desemzia_incerta.CDS.1691 and Desemzia_incerta.CDS.1156 and Desemzia_incerta.CDS.8 | -
rxn10308_c0: myristoyl-lipoteichoic acid synthesis (n=24), linked, N-acetylglucosamine substituted | 24 UDP-N-acetylglucosamine + Myristoyllipoteichoic acid (n=24), linked, unsubstituted <-> 24 UDP + Myristoyllipoteichoic acid (n=24), linked, N-acetyl-D-glucosamine | cytosol | 2.7.8.- | Desemzia_incerta.CDS.1245_mRNA and Desemzia_incerta.CDS.1245 | -
rxn00950_c0: Cystathionine L-homocysteine-lyase (deaminating) | H2O + Cystathionine -> NH3 + Pyruvate + Homocysteine | cytosol | 4.4.1.8 | Desemzia_incerta.CDS.554 and Desemzia_incerta.CDS.554_mRNA | -
rxn00460_c0: UTP:pyruvate 2-O-phosphotransferase | Pyruvate + UTP -> UDP + Phosphoenolpyruvate + H+ | cytosol | 2.7.1.40 | Desemzia_incerta.CDS.325 | -
rxn00411_c0: CTP:pyruvate 2-O-phosphotransferase | Pyruvate + CTP -> Phosphoenolpyruvate + H+ + CDP | cytosol | 2.7.1.40 | Desemzia_incerta.CDS.325 | -
rxn02185_c0: 2-Acetolactate pyruvate-lyase (carboxylating) | Pyruvate + 2-Hydroxyethyl-ThPP -> ALCTT + TPP | cytosol | 2.2.1.6 | - | -
rxn01923_c0: 2-Methylpropanoyl-CoA:oxygen 2,3-oxidoreductase | O2 + 2 Isobutyryl-CoA -> 2 H2O + 2 Methacrylyl-CoA | cytosol | 1.3.99.2 | Desemzia_incerta.CDS.2093 and Desemzia_incerta.CDS.566 | -
rxn10255_c0: isotetradecanoyl-Diacylglycerol kinase | ATP + 1,2-Diisotetradecanoyl-sn-glycerol <-> ADP + 1,2-diisotetradecanoyl-sn-glycerol 3-phosphate | cytosol | 2.7.1.107 | Desemzia_incerta.CDS.1145_mRNA and Desemzia_incerta.CDS.1145 | -
rxn10222_c0: isotetradecanoyl-phosphatidate cytidylyltransferase | CTP + 1,2-diisotetradecanoyl-sn-glycerol 3-phosphate -> PPi + H+ + CDP-1,2-diisotetradecanoylglycerol | cytosol | 2.7.7.41 | Desemzia_incerta.CDS.803 and Desemzia_incerta.CDS.803_mRNA | -
rxn10261_c0: isotetradecanoyl-CDPdiacylglycerol:sn-glycerol-3-phosphate 3-phosphatidyltransferase | Glycerol-3-phosphate + CDP-1,2-diisotetradecanoylglycerol <-> CMP + Diisotetradecanoylphosphatidylglycerophosphate | cytosol | 2.7.8.5 | Desemzia_incerta.CDS.942_mRNA and Desemzia_incerta.CDS.942 | -
rxn10312_c0: isotetradecanoyl-lipoteichoic acid synthesis (n=24), linked, N-acetylglucosamine substituted | 24 UDP-N-acetylglucosamine + Isotetradecanoyllipoteichoic acid (n=24), linked, unsubstituted <-> 24 UDP + Isotetradecanoyllipoteichoic acid (n=24), linked, N-acetyl-D-glucosamine | cytosol | 2.7.8.- | Desemzia_incerta.CDS.1245_mRNA and Desemzia_incerta.CDS.1245 | -
rxn14061_c0: trans,trans,cis-geranylgeranyl-diphosphate:isopentenyl-diphosphategeranylgeranylcistransferase | Isopentenyldiphosphate + trans,trans,cis-Geranylgeranyl diphosphate -> PPi + H+ + ditrans,dicis-Pentaprenyl diphosphate | cytosol | 2.5.1.31, 2.5.1.- | Desemzia_incerta.CDS.804_mRNA and Desemzia_incerta.CDS.804 | -
rxn14333_c0: ditrans,dicis-pentaprenyl-diphosphate:isopentenyl-diphosphatepentaprenylcistransferase | Isopentenyldiphosphate + ditrans,dicis-Pentaprenyl diphosphate -> PPi + H+ + ditrans,tricis-Hexaprenyl diphosphate | cytosol | 2.5.1.31, 2.5.1.- | Desemzia_incerta.CDS.804_mRNA and Desemzia_incerta.CDS.804 | -
rxn14334_c0: ditrans,tricis-hexaprenyl-diphosphate:isopentenyl-diphosphatehexaprenylcistransferase | Isopentenyldiphosphate + ditrans,tricis-Hexaprenyl diphosphate -> PPi + H+ + ditrans,tetracis-Heptaprenyl diphosphate | cytosol | 2.5.1.31, 2.5.1.- | Desemzia_incerta.CDS.804_mRNA and Desemzia_incerta.CDS.804 | -
rxn14040_c0: ditrans,tetracis-heptaprenyl-diphosphate:isopentenyl-diphosphateheptaprenylcistransferase | Isopentenyldiphosphate + ditrans,tetracis-Heptaprenyl diphosphate -> PPi + H+ + ditrans,pentacis-Octaprenyl diphosphate | cytosol | 2.5.1.31, 2.5.1.- | Desemzia_incerta.CDS.804_mRNA and Desemzia_incerta.CDS.804 | -
rxn14011_c0: ditrans,pentacis-octaprenyl-diphosphate:isopentenyl-diphosphateoctaprenylcistransferase | Isopentenyldiphosphate + ditrans,pentacis-Octaprenyl diphosphate -> PPi + H+ + ditrans,hexacis-Nonaprenyl diphosphate | cytosol | 2.5.1.31, 2.5.1.- | Desemzia_incerta.CDS.804_mRNA and Desemzia_incerta.CDS.804 | -
rxn13957_c0: ditrans,hexacis-nonaprenyl-diphosphate:isopentenyl-diphosphatenonaprenylcistransferase | Isopentenyldiphosphate + ditrans,hexacis-Nonaprenyl diphosphate -> PPi + H+ + all trans Decaprenyl diphosphate | cytosol | 2.5.1.31, 2.5.1.- | Desemzia_incerta.CDS.804_mRNA and Desemzia_incerta.CDS.804 | -
rxn05030_c0: di-trans,poly-cis-decaprenyl-diphosphate:isopentenyl-diphosphate undecaprenylcistransferase | Isopentenyldiphosphate + all trans Decaprenyl diphosphate -> PPi + H+ + Bactoprenyl diphosphate | cytosol | 2.5.1.31, 2.5.1.- | Desemzia_incerta.CDS.804_mRNA and Desemzia_incerta.CDS.804 | -
rxn04132_c0: rxn04132 | H2O + 5-Hydroxyisourate -> CO2 + H+ + (R)-Allantoin | cytosol | - | - | -
rxn04133_c0: rxn04133 | H2O + 5-Hydroxyisourate -> CO2 + H+ + Allantoin | cytosol | - | - | -
rxn23589_c0: RXN-13329 | NH3 + Glyoxalate -> H2O + Iminoglycine | cytosol | - | - | -
rxn12008_c0: rxn12008 | Isopentenyldiphosphate + all-trans-Heptaprenyl diphosphate -> Farnesylfarnesylgeraniol + PPi + H+ | cytosol | 2.5.1.- | - | -
rxn10336_c0: stearoyl-cardiolipin synthase | 2 Phosphatidylglycerol dioctadecanoyl -> Glycerol + Stearoylcardiolipin (B. subtilis) | cytosol | - | - | -
rxn10197_c0: TECA4S | H2O + 30 UDP-glucose + 30 UDP-N-acetyl-D-galactosamine -> 30 UDP + 30 H+ + 30 UMP + tcam | cytosol | - | - | -
rxn10282_c0: stearoyl-UDP-glucosyltransferase (monoglucosyl) | UDP-glucose + 1,2-Diacyl-sn-glycerol dioctadecanoyl -> Monoglucosyl-1,2 distearoylglycerol + UDP | cytosol | - | - | -
rxn10273_c0: stearoyl-UDP-glucosyltransferase (diglucosyl) | UDP-glucose + Monoglucosyl-1,2 distearoylglycerol -> UDP + Diglucosyl-1,2 distearoylglycerol | cytosol | - | - | -
rxn10291_c0: stearoyl-lipoteichoic acid synthesis (n=24), linked, unsubstituted | 24 CDPglycerol + Diglucosyl-1,2 distearoylglycerol -> 24 CMP + 24 H+ + Stearoyllipoteichoic acid (n=24), linked, unsubstituted | cytosol | 2.7.8.12 | - | -
rxn10309_c0: stearoyl-lipoteichoic acid synthesis (n=24), linked, N-acetylglucosamine substituted | 24 UDP-N-acetylglucosamine + Stearoyllipoteichoic acid (n=24), linked, unsubstituted <-> 24 UDP + Stearoyllipoteichoic acid (n=24), linked, N-acetyl-D-glucosamine | cytosol | 2.7.8.- | Desemzia_incerta.CDS.1245_mRNA and Desemzia_incerta.CDS.1245 | -
rxn10300_c0: stearoyl-lipoteichoic acid synthesis (n=24), linked, glucose substituted | 24 UDP-glucose + Stearoyllipoteichoic acid (n=24), linked, unsubstituted <-> 24 UDP + Stearoyllipoteichoic acid (n=24), linked, glucose substituted | cytosol | 2.4.1.52 | Desemzia_incerta.CDS.750_mRNA and Desemzia_incerta.CDS.750 | -
rxn10318_c0: stearoyl-lipoteichoic acid synthesis (n=24), unlinked, D-alanine substituted | 24 ATP + 24 D-Alanine + Stearoyllipoteichoic acid (n=24), linked, unsubstituted -> 24 PPi + 24 AMP + 48 H+ + Stearoyllipoteichoic acid (n=24), linked, D-alanine substituted | cytosol | - | - | -
rxn00023_c0: Thiosulfate:ferricytochrome-c oxidoreductase | 2 H+ + 2 Cytochrome c2+ + Tetrathionate -> 2 Cytochrome c3+ + 2 H2S2O3 | cytosol | 1.8.2.2 | - | -
rxn10192_c0: CDP-glycerol:poly(glycerophosphate) glycerophosphotransferase | 45 CDPglycerol + N-Acetyl-beta-D-mannosaminyl-1,4-N-acetyl-D- glucosaminyldiphosphoundecaprenol -> 45 CMP + 45 H+ + Prenol-45n teichoic acid | cytosol | 2.7.8.12 | - | -
rxn10193_c0: Poly(glycerol-phosphate) alpha-glucosyltransferase | 45 UDP-glucose + Prenol-45n teichoic acid <-> 45 UDP + Prenol-45n teichoic acid-glucose substituted | cytosol | 2.4.1.52 | Desemzia_incerta.CDS.750_mRNA and Desemzia_incerta.CDS.750 | -
rxn10191_c0: D-alanine-poly(phosphoribitol) ligase | 45 ATP + 45 D-Alanine + Prenol-45n teichoic acid -> Prenol-45n teichoic acid-alanine substituted + 45 PPi + 45 AMP + 90 H+ | cytosol | 6.1.1.13 | - | -

Genes: Desemzia_incerta.CDS.750_mRNA, Desemzia_incerta.CDS.750, Desemzia_incerta.CDS.905, Desemzia_incerta.CDS.905_mRNA, Desemzia_incerta.CDS.966, Desemzia_incerta.CDS.966_mRNA, Desemzia_incerta.CDS.455, Desemzia_incerta.CDS.942_mRNA, Desemzia_incerta.CDS.942, Desemzia_incerta.CDS.803, Desemzia_incerta.CDS.803_mRNA, Desemzia_incerta.CDS.1145_mRNA, Desemzia_incerta.CDS.1145, Desemzia_incerta.CDS.1592_mRNA, Desemzia_incerta.CDS.1592, Desemzia_incerta.CDS.2050, Desemzia_incerta.CDS.2050_mRNA, Desemzia_incerta.CDS.1139_mRNA, Desemzia_incerta.CDS.1139, Desemzia_incerta.CDS.970_mRNA, Desemzia_incerta.CDS.970, Desemzia_incerta.CDS.325, Desemzia_incerta.CDS.197_mRNA, Desemzia_incerta.CDS.197, Desemzia_incerta.CDS.1245_mRNA, Desemzia_incerta.CDS.1245, Desemzia_incerta.CDS.2093, Desemzia_incerta.CDS.566, Desemzia_incerta.CDS.967, Desemzia_incerta.CDS.804_mRNA, Desemzia_incerta.CDS.804, Desemzia_incerta.CDS.973, Desemzia_incerta.CDS.973_mRNA, Desemzia_incerta.CDS.972, Desemzia_incerta.CDS.972_mRNA, Desemzia_incerta.CDS.1670, Desemzia_incerta.CDS.1670_mRNA, Desemzia_incerta.CDS.812_mRNA, Desemzia_incerta.CDS.812, Desemzia_incerta.CDS.40, Desemzia_incerta.CDS.177_mRNA, Desemzia_incerta.CDS.2088_mRNA, Desemzia_incerta.CDS.2088, Desemzia_incerta.CDS.32_mRNA, Desemzia_incerta.CDS.469_mRNA, Desemzia_incerta.CDS.32, Desemzia_incerta.CDS.1016_mRNA, Desemzia_incerta.CDS.24, Desemzia_incerta.CDS.50_mRNA, Desemzia_incerta.CDS.34_mRNA, Desemzia_incerta.CDS.286_mRNA, Desemzia_incerta.CDS.35_mRNA, Desemzia_incerta.CDS.39_mRNA, Desemzia_incerta.CDS.264, Desemzia_incerta.CDS.848, Desemzia_incerta.CDS.1150, Desemzia_incerta.CDS.29, Desemzia_incerta.CDS.1918, Desemzia_incerta.CDS.23, Desemzia_incerta.CDS.671_mRNA, Desemzia_incerta.CDS.1457, Desemzia_incerta.CDS.25, Desemzia_incerta.CDS.900, Desemzia_incerta.CDS.26_mRNA, Desemzia_incerta.CDS.1919_mRNA, Desemzia_incerta.CDS.1355, Desemzia_incerta.CDS.471, Desemzia_incerta.CDS.7_mRNA, Desemzia_incerta.CDS.469, Desemzia_incerta.CDS.1439, Desemzia_incerta.CDS.212, Desemzia_incerta.CDS.848_mRNA, Desemzia_incerta.CDS.1016, Desemzia_incerta.CDS.1919, Desemzia_incerta.CDS.52_mRNA, Desemzia_incerta.CDS.177, Desemzia_incerta.CDS.15_mRNA, Desemzia_incerta.CDS.454, Desemzia_incerta.CDS.2065, Desemzia_incerta.CDS.1345_mRNA, Desemzia_incerta.CDS.1918_mRNA, Desemzia_incerta.CDS.22_mRNA, Desemzia_incerta.CDS.282_mRNA, Desemzia_incerta.CDS.1309, Desemzia_incerta.CDS.51, Desemzia_incerta.CDS.1992, Desemzia_incerta.CDS.215, Desemzia_incerta.CDS.738, Desemzia_incerta.CDS.9, Desemzia_incerta.CDS.9_mRNA, Desemzia_incerta.CDS.19, Desemzia_incerta.CDS.671, Desemzia_incerta.CDS.10_mRNA, Desemzia_incerta.CDS.30, Desemzia_incerta.CDS.27, Desemzia_incerta.CDS.2129, Desemzia_incerta.CDS.31, Desemzia_incerta.CDS.18, Desemzia_incerta.CDS.22, Desemzia_incerta.CDS.213_mRNA, Desemzia_incerta.CDS.1, Desemzia_incerta.CDS.1149, Desemzia_incerta.CDS.2095_mRNA, Desemzia_incerta.CDS.1441, Desemzia_incerta.CDS.50, Desemzia_incerta.CDS.18_mRNA, Desemzia_incerta.CDS.1261, Desemzia_incerta.CDS.53_mRNA, Desemzia_incerta.CDS.738_mRNA, Desemzia_incerta.CDS.10, Desemzia_incerta.CDS.817, Desemzia_incerta.CDS.2165, Desemzia_incerta.CDS.293_mRNA, Desemzia_incerta.CDS.739_mRNA, Desemzia_incerta.CDS.52, Desemzia_incerta.CDS.257_mRNA, Desemzia_incerta.CDS.205, Desemzia_incerta.CDS.28_mRNA, Desemzia_incerta.CDS.15, Desemzia_incerta.CDS.1_mRNA, Desemzia_incerta.CDS.16, Desemzia_incerta.CDS.2129_mRNA, Desemzia_incerta.CDS.28, Desemzia_incerta.CDS.1427, Desemzia_incerta.CDS.205_mRNA, Desemzia_incerta.CDS.212_mRNA, Desemzia_incerta.CDS.19_mRNA, Desemzia_incerta.CDS.20, Desemzia_incerta.CDS.2095, Desemzia_incerta.CDS.39, Desemzia_incerta.CDS.26, Desemzia_incerta.CDS.282, Desemzia_incerta.CDS.51_mRNA, Desemzia_incerta.CDS.20_mRNA, Desemzia_incerta.CDS.286, Desemzia_incerta.CDS.2065_mRNA, Desemzia_incerta.CDS.673_mRNA, Desemzia_incerta.CDS.1581, Desemzia_incerta.CDS.257, Desemzia_incerta.CDS.53, Desemzia_incerta.CDS.1345, Desemzia_incerta.CDS.1309_mRNA, Desemzia_incerta.CDS.471_mRNA, Desemzia_incerta.CDS.1150_mRNA, Desemzia_incerta.CDS.1581_mRNA, Desemzia_incerta.CDS.1149_mRNA, Desemzia_incerta.CDS.17_mRNA, Desemzia_incerta.CDS.11, Desemzia_incerta.CDS.160, Desemzia_incerta.CDS.1355_mRNA, Desemzia_incerta.CDS.293, Desemzia_incerta.CDS.1261_mRNA, Desemzia_incerta.CDS.2165_mRNA, Desemzia_incerta.CDS.24_mRNA, Desemzia_incerta.CDS.33, Desemzia_incerta.CDS.21, Desemzia_incerta.CDS.31_mRNA, Desemzia_incerta.CDS.673, Desemzia_incerta.CDS.25_mRNA, Desemzia_incerta.CDS.7, Desemzia_incerta.CDS.1259, Desemzia_incerta.CDS.16_mRNA, Desemzia_incerta.CDS.40_mRNA, Desemzia_incerta.CDS.215_mRNA, Desemzia_incerta.CDS.35, Desemzia_incerta.CDS.901, Desemzia_incerta.CDS.454_mRNA, Desemzia_incerta.CDS.34, Desemzia_incerta.CDS.30_mRNA, Desemzia_incerta.CDS.817_mRNA, Desemzia_incerta.CDS.23_mRNA, Desemzia_incerta.CDS.213, Desemzia_incerta.CDS.33_mRNA, Desemzia_incerta.CDS.58, Desemzia_incerta.CDS.187, Desemzia_incerta.CDS.17, Desemzia_incerta.CDS.29_mRNA, Desemzia_incerta.CDS.27_mRNA, Desemzia_incerta.CDS.1441_mRNA, Desemzia_incerta.CDS.739, Desemzia_incerta.CDS.1360, Desemzia_incerta.CDS.1360_mRNA, Desemzia_incerta.CDS.538, Desemzia_incerta.CDS.539, Desemzia_incerta.CDS.758, Desemzia_incerta.CDS.968, Desemzia_incerta.CDS.968_mRNA, Desemzia_incerta.CDS.317_mRNA, Desemzia_incerta.CDS.1443, Desemzia_incerta.CDS.327_mRNA, Desemzia_incerta.CDS.331, Desemzia_incerta.CDS.256, Desemzia_incerta.CDS.1446_mRNA, Desemzia_incerta.CDS.1442, Desemzia_incerta.CDS.317, Desemzia_incerta.CDS.670_mRNA, Desemzia_incerta.CDS.276, Desemzia_incerta.CDS.1155_mRNA, Desemzia_incerta.CDS.256_mRNA, Desemzia_incerta.CDS.616_mRNA, Desemzia_incerta.CDS.331_mRNA, Desemzia_incerta.CDS.1898, Desemzia_incerta.CDS.670, Desemzia_incerta.CDS.801, Desemzia_incerta.CDS.318_mRNA, Desemzia_incerta.CDS.1440, Desemzia_incerta.CDS.616, Desemzia_incerta.CDS.1898_mRNA, Desemzia_incerta.CDS.1446, Desemzia_incerta.CDS.801_mRNA, Desemzia_incerta.CDS.393, Desemzia_incerta.CDS.1447_mRNA, Desemzia_incerta.CDS.276_mRNA, Desemzia_incerta.CDS.216_mRNA, Desemzia_incerta.CDS.216, Desemzia_incerta.CDS.306, Desemzia_incerta.CDS.306_mRNA, Desemzia_incerta.CDS.1447, Desemzia_incerta.CDS.1155, Desemzia_incerta.CDS.393_mRNA, Desemzia_incerta.CDS.1440_mRNA, Desemzia_incerta.CDS.318, Desemzia_incerta.CDS.327, Desemzia_incerta.CDS.1442_mRNA, Desemzia_incerta.CDS.1443_mRNA, Desemzia_incerta.CDS.2047_mRNA, Desemzia_incerta.CDS.2047, Desemzia_incerta.CDS.934, Desemzia_incerta.CDS.934_mRNA, Desemzia_incerta.CDS.2013, Desemzia_incerta.CDS.2124, Desemzia_incerta.CDS.2208_mRNA, Desemzia_incerta.CDS.2124_mRNA, Desemzia_incerta.CDS.2139_mRNA, Desemzia_incerta.CDS.2013_mRNA, Desemzia_incerta.CDS.1123, Desemzia_incerta.CDS.2139, Desemzia_incerta.CDS.115_mRNA, Desemzia_incerta.CDS.1123_mRNA, Desemzia_incerta.CDS.115, Desemzia_incerta.CDS.118, Desemzia_incerta.CDS.118_mRNA, Desemzia_incerta.CDS.2208, Desemzia_incerta.CDS.92_mRNA, Desemzia_incerta.CDS.92, Desemzia_incerta.CDS.2116, Desemzia_incerta.CDS.1627, Desemzia_incerta.CDS.639, Desemzia_incerta.CDS.1691_mRNA, Desemzia_incerta.CDS.48, Desemzia_incerta.CDS.47, Desemzia_incerta.CDS.275_mRNA, Desemzia_incerta.CDS.275, Desemzia_incerta.CDS.47_mRNA, Desemzia_incerta.CDS.1690, Desemzia_incerta.CDS.799_mRNA, Desemzia_incerta.CDS.1690_mRNA, Desemzia_incerta.CDS.1156_mRNA, Desemzia_incerta.CDS.8_mRNA, Desemzia_incerta.CDS.48_mRNA, Desemzia_incerta.CDS.799, Desemzia_incerta.CDS.1691, Desemzia_incerta.CDS.1156, Desemzia_incerta.CDS.8, Desemzia_incerta.CDS.554, Desemzia_incerta.CDS.554_mRNA